Pyrimidine catabolism in Bifidobacterium scardovii JCM 12489 = DSM 13734
Subsystem of AGORA 1.03 Bifidobacterium scardovii JCM 12489 = DSM 13734, a genome-scale metabolic model of Bifidobacterium scardovii JCM 12489 = DSM 13734. It holds 8 reactions and 4 genes.

reaction | equation | compartment | EC | gene rule | PMID
Deoxycytidine Deaminase | Deoxycytidine + H2O + H+ -> Deoxyuridine + Ammonium | cytosol | 3.5.4.5 | g.239975.CDS.350 | -
DUTP Diphosphatase | dUTP + H2O -> dUMP + H+ + Diphosphate | cytosol | 3.6.1.-, 3.6.1.23, 3.6.1.9 | g.239975.CDS.832 or g.239975.CDS.947 | -
5-Nucleotidase (dUMP) | dUMP + H2O -> Deoxyuridine + phosphate | cytosol | 3.1.3.5, 3.1.3.89 | - | -
5-Nucleotidase (CMP) | CMP + H2O -> Cytidine + phosphate | cytosol | 3.1.3.5, 3.1.3.91 | - | -
Cytidine Deaminase | Cytidine + H2O + H+ -> Ammonium + Uridine | cytosol | 3.5.4.5 | g.239975.CDS.350 | -
5-Nucleotidase (dTMP) | dTMP + H2O -> phosphate + Thymidine | cytosol | 3.1.3.35, 3.1.3.5, 3.1.3.89 | - | -
P1,P4-Bis(5-nucleosyl)-tetraphosphate nucleotidohydrolase | H2O + P1,P4-Bis(5-uridyl) tetraphosphate; UppppU <-> 2 H+ + UMP + UTP | cytosol | - | g.239975.CDS.1696 | -
5-Nucleotidase (UMP) | H2O + UMP -> phosphate + Uridine | cytosol | 3.1.3.5 | - | -

Genes: g.239975.CDS.350, g.239975.CDS.832, g.239975.CDS.947, g.239975.CDS.1696